Glycine, serine and threonine metabolism in Sinorhizobium meliloti (strain BL225C)
Subsystem of Path2Models BMID000000142230, a genome-scale metabolic model of Sinorhizobium meliloti (strain BL225C). It holds 44 reactions and 63 genes.
The model assigns no subsystems; reactions are grouped by the KEGG pathway of their KEGG reaction, so a group may be only a fragment of its pathway. Arrows are two-way because the pipeline did not curate directions.

reaction | equation | compartment | EC | gene rule | PMID
MNXR32268_i: 3-Phosphoserine:2-oxoglutarate aminotransferase | 2-oxoglutarate + O-phospho-L-serine ⇌ 3-phospho-hydroxypyruvate + L-glutamate | intracellular | 2.6.1.52 | SinmeB_2562 | -
MNXR4184_i: 3-Phospho-D-glycerate:NAD+ 2-oxidoreductase | H(+) + NADH(2-) + 3-phospho-hydroxypyruvate ⇌ 3-phospho-D-glycerate + NAD(+) | intracellular | 1.1.1.95 | SinmeB_2058 or SinmeB_2387 or SinmeB_2561 or SinmeB_6244 | -
MNXR4195_i: 2-Phospho-D-glycerate 2,3-phosphomutase | 3-phospho-D-glycerate ⇌ 2-phospho-D-glycerate | intracellular | 5.4.2.1, 5.4.2.4 | SinmeB_0511 or SinmeB_3269 or SinmeB_5762 or SinmeB_6437 | -
MNXR946_i: p-cumic alcohol:NAD+ oxidoreductase | H2O + betaine aldehyde + NAD(+) ⇌ 2 H(+) + NADH(2-) + betaine | intracellular | 1.2.1.3, 1.2.1.8 | SinmeB_0562 or SinmeB_6653 | -
MNXR947_i: p-Cumic alcohol:NADP+ oxidoreductase | H2O + betaine aldehyde + NADP(+) ⇌ 2 H(+) + betaine + NADPH | intracellular | 1.2.1.8 | SinmeB_0562 or SinmeB_6653 | -
MNXR949_i: Trimethylaminoacetate:L-homosysteine S-methyltransferase | homocysteine zwitterion + betaine ⇌ N,N-dimethylglycine zwitterion + L-methionine zwitterion | intracellular | 2.1.1.5 | SinmeB_1784 or SinmeB_1801 or SinmeB_2808 | -
MNXR59267_i: N,N-dimethylglycine:electron-transfer flavoprotein oxidoreductase (demethylating) | H2O + Electron-transferring flavoprotein + N,N-dimethylglycine zwitterion ⇌ a reduced electron-transfer flavoprotein + sarcosine + formaldehyde | intracellular | 1.5.8.4 | SinmeB_2099 or SinmeB_6321 | -
MNXR59169_i: sarcosine:electron-transfer flavoprotein oxidoreductase (demethylating) | H2O + Electron-transferring flavoprotein + sarcosine ⇌ a reduced electron-transfer flavoprotein + glycine + formaldehyde | intracellular | 1.5.8.3 | SinmeB_2681 or SinmeB_2682 or SinmeB_2683 or SinmeB_2684 or SinmeB_3188 or SinmeB_3189 or SinmeB_3190 or SinmeB_3191 | -
MNXR4772_i: sarcosine:oxygen oxidoreductase (demethylating) | H2O + sarcosine + dioxygen ⇌ hydrogen peroxide + glycine + formaldehyde | intracellular | 1.5.3.1 | SinmeB_2681 or SinmeB_2682 or SinmeB_2683 or SinmeB_2684 or SinmeB_3188 or SinmeB_3189 or SinmeB_3190 or SinmeB_3191 | -
MNXR5465_i: L-Serine:glyoxylate aminotransferase | L-serine + glyoxylate ⇌ glycine + 3-hydroxypyruvate | intracellular | 2.6.1.45 | SinmeB_6328 or SinmeB_0834 | -
MNXR5056_i: L-Allothreonine acetaldehyde-lyase | glycine + acetaldehyde ⇌ L-allothreonine zwitterion | intracellular | 4.1.2.48, 4.1.2.49, 4.1.2.5 | SinmeB_2643 | -
MNXR2619_i: 5,10-Methylenetetrahydrofolate:glycine hydroxymethyltransferase | (6R)-5,10-methylenetetrahydrofolate + H2O + glycine ⇌ L-serine + (6S)-5,6,7,8-tetrahydrofolate | intracellular | 2.1.2.1 | SinmeB_0834 or SinmeB_1181 or SinmeB_3205 or SinmeB_3210 | -
MNXR4896_i: L-Serine:pyruvate aminotransferase | pyruvate + L-serine ⇌ L-alanine zwitterion + 3-hydroxypyruvate | intracellular | 2.6.1.51 | SinmeB_6328 | -
MNXR2769_i: D-Glycerate:NAD+ 2-oxidoreductase | H(+) + NADH(2-) + 3-hydroxypyruvate ⇌ D-glycerate + NAD(+) | intracellular | 1.1.1.26, 1.1.1.29, 1.1.1.79, 1.1.1.81 | SinmeB_3061 or SinmeB_3259 or SinmeB_4842 or SinmeB_5057 or SinmeB_6280 | -
MNXR3016_i: D-Glycerate:NADP+ 2-oxidoreductase | H(+) + 3-hydroxypyruvate + NADPH ⇌ D-glycerate + NADP(+) | intracellular | 1.1.1.79, 1.1.1.81, 1.1.1.92 | SinmeB_3061 or SinmeB_3259 or SinmeB_4842 or SinmeB_5057 or SinmeB_6280 | -
MNXR832_i: L-Aspartate-4-semialdehyde:NADP+ oxidoreductase (phosphorylating) | H(+) + 4-phosphonato-L-aspartic acid(2-) + NADPH ⇌ L-aspartate 4-semialdehyde + NADP(+) + phosphate | intracellular | 1.2.1.11 | SinmeB_3082 | -
MNXR30981_i: L-2,4-diaminobutyrate:2-oxoglutarate 4-aminotransferase | 2-oxoglutarate + L-2,4-diazaniumylbutyrate ⇌ L-aspartate 4-semialdehyde + L-glutamate | intracellular | 2.6.1.-, 2.6.1.76 | SinmeB_5345 or SinmeB_4253 | -
MNXR3044_i: L-Homoserine:NAD+ oxidoreductase | H(+) + NADH(2-) + L-aspartate 4-semialdehyde ⇌ L-homoserine zwitterion + NAD(+) | intracellular | 1.1.1.3 | SinmeB_1471 | -
MNXR3047_i: ATP:L-homoserine O-phosphotransferase | H(+) + O-phosphonato-L-homoserine(2-) + ADP ⇌ ATP + L-homoserine zwitterion | intracellular | 2.7.1.39 | SinmeB_0526 | -
MNXR3045_i: L-homoserine:NADP+ oxidoreductase | H(+) + L-aspartate 4-semialdehyde + NADPH ⇌ L-homoserine zwitterion + NADP(+) | intracellular | 1.1.1.3 | SinmeB_1471 | -
MNXR18214_i: R08558 | H(+) + betaine aldehyde + NADPH ⇌ NADP(+) + choline | intracellular | 1.1.1.-, 1.1.1.1 | SinmeB_0561 | -
MNXR56289_i: choline:acceptor 1-oxidoreductase | choline + an oxidized electron acceptor ⇌ AH2 + betaine aldehyde | intracellular | 1.1.99.1 | SinmeB_0561 | -
MNXR1151_i: R08557 | H(+) + NADH(2-) + betaine aldehyde ⇌ NAD(+) + choline | intracellular | 1.1.1.-, 1.1.1.1, 1.1.99.1 | SinmeB_0561 | -
MNXR5057_i: L-threonine:NAD+ oxidoreductase | 2 H(+) + NADH(2-) + L-2-amino-3-oxobutanoate ⇌ L-threonine zwitterion + NAD(+) | intracellular | 1.1.1.103 | SinmeB_2143 | -
MNXR2572_i: dihydrolipoylprotein:NAD+ oxidoreductase | H(+) + NADH(2-) + lipoylprotein ⇌ dihydrolipoylprotein + NAD(+) | intracellular | 1.8.1.4 | SinmeB_1080 or SinmeB_2765 or SinmeB_2875 | -
MNXR55550_i: S-aminomethyldihydrolipoylprotein:(6S)-tetrahydrofolate aminomethyltransferase (ammonia-forming) | NH4(+) + dihydrolipoylprotein + (6R)-5,10-methylenetetrahydrofolate ⇌ (6S)-5,6,7,8-tetrahydrofolate + S(8)-aminomethyldihydrolipoylprotein | intracellular | 2.1.2.10 | SinmeB_1181 or SinmeB_3205 or SinmeB_3210 or SinmeB_0834 | -
MNXR55549_i: glycine:lipoylprotein oxidoreductase (decarboxylating and acceptor-aminomethylating) | CO(2) + S(8)-aminomethyldihydrolipoylprotein ⇌ glycine + lipoylprotein | intracellular | 1.4.4.2 | SinmeB_1179 | -
MNXR5055_i: L-threonine acetaldehyde-lyase (glycine-forming) | glycine + acetaldehyde ⇌ L-threonine zwitterion | intracellular | 4.1.2.48, 4.1.2.5 | SinmeB_2643 | -
MNXR5058_i: L-threonine ammonia-lyase (2-oxobutanoate-forming) | NH4(+) + 2-oxobutanoate ⇌ L-threonine zwitterion | intracellular | 4.3.1.19 | SinmeB_1371 or SinmeB_4244 | -
MNXR5064_i: O-phospho-L-homoserine phosphate-lyase (adding water;L-threonine-forming) | O-phosphonato-L-homoserine(2-) + H2O ⇌ L-threonine zwitterion + phosphate | intracellular | 4.2.3.1, 4.2.99.2 | SinmeB_0534 | -
MNXR2743_i: Acetyl-CoA:glycine C-acetyltransferase | H(+) + CoA + L-2-amino-3-oxobutanoate ⇌ acetyl-CoA(4-) + glycine | intracellular | 2.3.1.29, 2.3.1.37 | SinmeB_2144 | -
MNXR628_i: succinyl-CoA:glycine C-succinyltransferase (decarboxylating) | H(+) + glycine + succinyl-CoA(5-) ⇌ CoA + CO(2) + 5-aminolevulinate | intracellular | 2.3.1.37 | SinmeB_2817 or SinmeB_5086 | -
MNXR8729_i: L-2,4-diaminobutanoate carboxy-lyase | H(+) + L-2,4-diazaniumylbutyrate ⇌ CO(2) + propane-1,3-diamine | intracellular | 4.1.1.86 | SinmeB_5346 | -
MNXR33777_i: Glycine:2-oxoglutarate aminotransferase | 2-oxoglutarate + glycine ⇌ glyoxylate + L-glutamate | intracellular | 2.6.1.4, 2.6.1.44 | SinmeB_6328 | -
MNXR14580_i: Glycine:ferricytochrome-c oxidoreductase (deaminating) | H2O + 2 ferricytochrome c + glycine ⇌ 2 H(+) + NH4(+) + 2 ferrocytochrome c + glyoxylate | intracellular | 1.4.2.1 | SinmeB_6328 | -
MNXR2774_i: glycine:oxygen oxidoreductase (deaminating) | H2O + glycine + dioxygen ⇌ NH4(+) + hydrogen peroxide + glyoxylate | intracellular | 1.4.3.19, 1.4.3.3 | SinmeB_6328 | -
MNXR4812_i: L-serine ammonia-lyase | NH4(+) + pyruvate ⇌ L-serine | intracellular | 4.2.1.13, 4.3.1.15, 4.3.1.17, 4.3.1.19 | SinmeB_1037 or SinmeB_1371 or SinmeB_4244 | -
MNXR4486_i: O-phospho-L-serine phosphohydrolase | H2O + O-phospho-L-serine ⇌ L-serine + phosphate | intracellular | 3.1.3.2, 3.1.3.26, 3.1.3.3, 3.1.3.8 | SinmeB_1940 | -
MNXR58187_i: CDP-diacylglycerol:L-serine 3-phosphatidyltransferase | H(+) + CMP + 3-sn-phosphatidyl-L-serine ⇌ a CDP-diacylglycerol + L-serine | intracellular | 2.7.8.8 | SinmeB_0746 or SinmeB_5852 | -
MNXR5139_i: L-serine hydro-lyase [adding 1-C-(indol-3-yl)glycerol 3-phosphate; L-tryptophan and glyceraldehyde-3-phosphate-forming] | H2O + D-glyceraldehyde 3-phosphate + L-tryptophan zwitterion ⇌ L-serine + (1S,2R)-1-C-(indol-3-yl)glycerol 3-phosphate(2-) | intracellular | 4.2.1.20 | SinmeB_3134 or SinmeB_3135 | -
MNXR19020_i: L-Aspartate-4-semialdehyde:NAD+ oxidoreductase | H2O + L-aspartate 4-semialdehyde + NAD(+) ⇌ H(+) + H(+) + NADH(2-) + L-aspartate(1-) | intracellular | 1.2.1.- | SinmeB_4252 | -
MNXR861_i: ATP:L-aspartate 4-phosphotransferase | ATP + L-aspartate(1-) ⇌ 4-phosphonato-L-aspartic acid(2-) + ADP | intracellular | 2.7.2.4 | SinmeB_2444 | -
MNXR8735_i: R09800 | H2O + ectoine zwitterion ⇌ N-alpha-Acetyl-L-2,4-diaminobutyrate | intracellular | 4.2.1.108 | SinmeB_4242 | -
MNXR19016_i: N2-acetyl-L-2,4-diaminobutanoate amidohydrolase | H2O + N-alpha-Acetyl-L-2,4-diaminobutyrate ⇌ acetate + L-2,4-diazaniumylbutyrate | intracellular | 3.5.1.- | SinmeB_4241 | -